One subsystem of AGORA2 Escherichia coli 2872000, a genome-scale metabolic model of Escherichia coli 2872000, version 2.01: 38 reactions and 61 genes.

reaction | equation | compartment | EC | gene rule | PMID
6-phospho-beta-glucosidase | H2O + Salicin 6-phosphate -> 2-(Hydroxymethyl)phenol + D-Glucose 6-phosphate | cytosol | 3.2.1.86 | EC2872000_RS21730 or EC2872000_RS16860 or WP_001394742.1 or WP_000110363.1 or WP_001705133.1 | -
alpha-D-Glucose 6-phosphate ketol-isomerase | D-Glucose 6-phosphate <-> beta-D-glucose 6-phosphate | cytosol | 5.3.1.9 | WP_001705594.1 or EC2872000_RS23190 | -
beta-D-Glucose 6-phosphate ketol-isomerase | beta-D-glucose 6-phosphate <-> D-Fructose 6-phosphate | cytosol | 5.3.1.9 | EC2872000_RS23190 or WP_001705594.1 | -
Phosphofructokinase | ATP + D-Fructose 6-phosphate -> ADP + D-Fructose 1,6-bisphosphate + H+ | cytosol | 2.7.1.11 | 1116033.3.1993_23.peg or 1116033.3.4499_22.peg | -
Fructose-Bisphosphate Aldolase | D-Fructose 1,6-bisphosphate <-> Dihydroxyacetone phosphate + Glyceraldehyde 3-phosphate | cytosol | 4.1.2.13 | 1116033.3.2409_4.peg or 1116033.3.3349_5.peg | -
Triose-Phosphate Isomerase | Dihydroxyacetone phosphate <-> Glyceraldehyde 3-phosphate | cytosol | 5.3.1.1 | 1116033.3.4503_45.peg | -
Glyceraldehyde-3-Phosphate Dehydrogenase | Glyceraldehyde 3-phosphate + NAD+ + phosphate <-> 3-Phospho-D-glyceroyl phosphate + H+ + NADH | cytosol | 1.2.1.12, 1.2.1.59 | 1116033.3.1629_11.peg | -
Acylphosphatase | 3-Phospho-D-glyceroyl phosphate + H2O -> 3-Phospho-D-glycerate + H+ + phosphate | cytosol | 3.6.1.7 | EC2872000_RS05785 | -
Phosphoglycerate Kinase | 3-Phospho-D-glycerate + ATP <-> 3-Phospho-D-glyceroyl phosphate + ADP | cytosol | 2.7.2.3 | 1116033.3.3350_30.peg | -
Diphosphoglyceromutase | 3-Phospho-D-glyceroyl phosphate <-> 2,3-bisphosphonato-D-glycerate(5-) + H+ | cytosol | 5.4.2.4 | EC2872000_RS11920 or EC2872000_RS11845 | -
Phosphoglycerate Mutase | D-Glycerate 2-phosphate <-> 3-Phospho-D-glycerate | cytosol | 5.4.2.1, 5.4.2.11, 5.4.2.12 | 1116033.3.5041_33.peg or 1116033.3.836_33.peg | -
Fructose-Bisphosphatase | D-Fructose 1,6-bisphosphate + H2O -> D-Fructose 6-phosphate + phosphate | cytosol | 3.1.3.11 | 1116033.3.3359_10.peg or 1116033.3.4509_10.peg or 1116033.3.4830_8.peg | -
Glucose-6-Phosphate Isomerase | D-Glucose 6-phosphate <-> D-Fructose 6-phosphate | cytosol | 5.3.1.9 | 1116033.3.4601_27.peg | -
phosphoglucomutase | beta D-Glucose 1-phosphate <-> beta-D-glucose 6-phosphate | cytosol | 5.4.2.2 | (WP_000775794.1 or EC2872000_RS08020) or (WP_000775794.1 or EC2872000_RS08020) | -
Phosphoglucomutase | D-Glucose 1-phosphate <-> D-Glucose 6-phosphate | cytosol | 5.4.2.2, 5.4.2.5, 5.4.2.8 | (EC2872000_RS03485 or WP_001297249.1) or (EC2872000_RS08020 or WP_000775794.1) | -
Salicin 6 phosphate glucohydrolase | H2O + Salicin 6-phosphate -> 2-(Hydroxymethyl)phenol + beta-D-glucose 6-phosphate | cytosol | 3.2.1.86 | EC2872000_RS15855 or (WP_001705133.1 or WP_000110363.1 or WP_001394742.1 or EC2872000_RS21730 or EC2872000_RS16860) or (WP_001705133.1 or WP_000110363.1 or WP_001394742.1 or EC2872000_RS21730 or EC2872000_RS16860) | -
Arbutin 6-phosphate glucohydrolase | Arbutin 6-phosphate + H2O -> D-Glucose 6-phosphate + Hydroquinone | cytosol | 3.2.1.86 | EC2872000_RS16860 or EC2872000_RS21730 or WP_001394742.1 or WP_001705133.1 or WP_000110363.1 | -
Arbutin 6-phosphate glucohydrolase | Arbutin 6-phosphate + H2O -> beta-D-glucose 6-phosphate + Hydroquinone | cytosol | 3.2.1.86 | EC2872000_RS15855 or (EC2872000_RS16860 or EC2872000_RS21730 or WP_000110363.1 or WP_001705133.1 or WP_001394742.1) or (WP_001394742.1 or WP_001705133.1 or WP_000110363.1 or EC2872000_RS21730 or EC2872000_RS16860) | -
alpha-D-Hexose 1-phosphate 1,6-phosphomutase | alpha-D-Hexose 1-phosphate <-> alpha-D-Hexose 6-phosphate | cytosol | - | EC2872000_RS08020 or WP_000775794.1 | -
alcohol dehydrogenase (ethanol) | Ethanol + NAD+ <-> Acetaldehyde + H+ + NADH | cytosol | 1.1.1.1, 1.1.1.71 | (EC2872000_RS08630 or WP_001058802.1 or EC2872000_RS24510 or EC2872000_RS21030 or EC2872000_RS07600 or WP_000737356.1) or (WP_000737356.1 or EC2872000_RS07600 or EC2872000_RS21030 or EC2872000_RS24510 or WP_001058802.1 or EC2872000_RS08630) | -
Aldehyde Dehydrogenase (Acetaldehyde, NAD) | Acetaldehyde + H2O + NAD+ -> Acetate + 2 H+ + NADH | cytosol | 1.2.1.3, 1.2.1.5 | WP_001705529.1 or WP_000153502.1 | -
Acetyl Coenzyme A Synthetase | Acetate + ATP + CoA -> Acetyl-CoA + AMP + Diphosphate | cytosol | 6.2.1.1 | WP_000078209.1 or EC2872000_RS23455 | -
pyruvate dehydrogenase (dihydrolipoamide) reversible | S-Acetyldihydrolipoamide + CoA <-> Acetyl-CoA + dihydrolipoamide | cytosol | 2.3.1.12 | EC2872000_RS00535 | -
pyruvate dehydrogenase (dihydrolipoamide dehydrogenase) | dihydrolipoamide + NAD+ -> H+ + lipoamide + NADH | cytosol | 1.8.1.4 | EC2872000_RS00540 or EC2872000_RS00540 | -
aldehyde dehydrogenase D glyceraldehyde NAD | D-Glyceraldehyde + H2O + NAD+ -> D-glycerate + 2 H+ + NADH | cytosol | - | WP_000153502.1 or WP_001705529.1 | -
6-phospho-beta-glucosidase | 6-Phospho-beta-D-glucosyl-(1,4)-D-glucose + H2O -> D-Glucose 6-phosphate + D-glucose | cytosol | 3.2.1.86 | (EC2872000_RS16860 or EC2872000_RS21730 or WP_001394742.1 or WP_000110363.1 or WP_001705133.1) or (EC2872000_RS16860 or EC2872000_RS21730 or WP_001394742.1 or WP_001705133.1 or WP_000110363.1) | -
aldose 1-epimerase (glucose), reversible | beta D-glucose <-> D-glucose | cytosol | 5.1.3.3 | (WP_001167548.1 or EC2872000_RS04255) or EC2872000_RS04270 | -
Hexokinase (D-Glucose:ATP) | ATP + D-glucose -> ADP + D-Glucose 6-phosphate + H+ | cytosol | 2.7.1.1, 2.7.1.2 | WP_000170346.1 or EC2872000_RS14095 | -
Enolase | D-Glycerate 2-phosphate <-> H2O + Phosphoenolpyruvate | cytosol | 4.2.1.11 | 1116033.3.3202_3.peg | -
Pyruvate Kinase | ADP + H+ + Phosphoenolpyruvate -> ATP + Pyruvate | cytosol | 2.7.1.40 | 1116033.3.1928_36.peg or 1116033.3.2137_36.peg | -
L-Lactate Dehydrogenase | L-lactate + NAD+ <-> H+ + NADH + Pyruvate | cytosol | 1.1.1.27 | EC2872000_RS21125 or EC2872000_RS21125 | -
phosphoenolpyruvate synthase | ATP + H2O + Pyruvate -> AMP + 2 H+ + Phosphoenolpyruvate + phosphate | cytosol | 2.7.9.2 | WP_001705122.1 or EC2872000_RS09985 | -
fructose-1-phosphate kinase | ATP + D-Fructose 1-phosphate -> ADP + D-Fructose 1,6-bisphosphate + H+ | cytosol | 2.7.1.56 | (unknown gene and (EC2872000_RS12930 or WP_000091263.1)) or (WP_001396956.1 or EC2872000_RS04260) | -
Glucose-1-phosphatase, irreversible | D-Glucose 1-phosphate + H2O -> D-glucose + phosphate | cytosol | - | EC2872000_RS05985 | -
glucose-1-phosphate adenylyltransferase | ATP + D-Glucose 1-phosphate + H+ -> ADP alpha-D-glucoside(2-) + Diphosphate | cytosol | 2.7.7.27 | (WP_000253975.1 or EC2872000_RS20170) and unknown gene | -
ATPD-glucose 6-phosphotransferase | ATP + beta D-glucose -> ADP + beta-D-glucose 6-phosphate + H+ | cytosol | 2.7.1.1 | WP_000170346.1 or EC2872000_RS14095 | -
3-Phospho-D-erythronate hydro-lyase | 3-Phospho-D-erythronate <-> H2O + Phosphoenol-4-deoxy-3-tetrulosonate | cytosol | - | WP_001255601.1 or EC2872000_RS13420 | -
Phosphofructokinase | ATP + D-Tagatose 6-phosphate -> ADP + H+ + D-Tagatose 1,6-biphosphate | cytosol | 2.7.1.11 | (unknown gene and (WP_000091263.1 or EC2872000_RS12930)) or EC2872000_RS22690 or (WP_001396956.1 or EC2872000_RS04260) | -

Subsystem: Glycolysis/gluconeogenesis